Vitamin B6 metabolism in Pseudomonas putida KT2440
Subsystem of Pseudomonas_SEED_model (Devlin-Moyer/macaw), a genome-scale metabolic model of Pseudomonas putida KT2440. It holds 12 reactions and 11 genes.
The model file names no subsystems; reactions are grouped by the subsystem or pathway that their identifiers have in BiGG, VMH, KEGG or MetaCyc, so a group may be only a fragment of its pathway.

1. D-erythrose 4-phosphate:NAD+ oxidoreductase, EC 1.2.1.72
   H2O + NAD + D-Erythrose4-phosphate -> NADH + 2 H+ + 4-Phosphoerythronate  (cytosol_0)
   Genes: PP_1009 or PP_4964

2. 4-phospho-D-erythronate:NAD+ 2-oxidoreductase, EC 1.1.1.290
   NAD + 4-Phosphoerythronate <-> NADH + H+ + 2-Oxo-3-hydroxy-4-phosphobutanoate  (cytosol_0)
   Genes: PP_2117

3. O-Phospho-4-hydroxy-L-threonine:2-oxoglutarate aminotransferase, EC 2.6.1.52
   2-Oxoglutarate + 4-(Phosphonooxy)-threonine <-> L-Glutamate + 2-Oxo-3-hydroxy-4-phosphobutanoate  (cytosol_0)
   Genes: PP_1768

4. NAD-dependent threonine 4-phosphate dehydrogenase, EC 1.1.1.262
   NAD + 4-(Phosphonooxy)-threonine <-> NADH + H+ + 2-Amino-3-oxo-4-phosphonooxybutyrate  (cytosol_0)
   Genes: PP_0402 or PP_0402

5. rxn05116
   H+ + 2-Amino-3-oxo-4-phosphonooxybutyrate -> CO2 + 3-Amino-2-oxopropyl phosphate  (cytosol_0)
   Genes: PP_0402

6. pyridoxine 5'-phosphate synthase, EC 2.6.99.2
   1-deoxy-D-xylulose5-phosphate + 3-Amino-2-oxopropyl phosphate -> 2 H2O + Phosphate + H+ + Pyridoxine phosphate  (cytosol_0)
   Genes: PP_1436

7. ATP pyridoxine 5 phosphotransferase, EC 2.7.1.-, 2.7.1.35
   ATP + Pyridoxol <-> ADP + H+ + Pyridoxine phosphate  (cytosol_0)
   Genes: PP_5357 or PP_0121

8. Pyridoxine 5-phosphate:oxygen oxidoreductase (deaminating), EC 1.4.3.5
   O2 + Pyridoxine phosphate -> Pyridoxal phosphate + H2O2  (cytosol_0)
   Genes: PP_1129

9. ATP:pyridoxal 5'-phosphotransferase, EC 2.7.1.35
   ATP + Pyridoxal <-> ADP + Pyridoxal phosphate + H+  (cytosol_0)
   Genes: PP_5357 or PP_0121

10. O-Phospho-4-hydroxy-L-threonine phospho-lyase (adding water), EC 4.2.3.1
   H2O + 4-(Phosphonooxy)-threonine -> Phosphate + 4-Hydroxy-L-threonine  (cytosol_0)
   Genes: PP_0662 or PP_1471

11. ATP:pyridoxal 5'-phosphotransferase, EC 2.7.1.35
   ATP + PM <-> ADP + H+ + Pyridoxamine phosphate  (cytosol_0)
   Genes: PP_5357 or PP_0121

12. Pyridoxamine-5'-phosphate:oxygen oxidoreductase (deaminating), EC 1.4.3.5
   H2O + O2 + Pyridoxamine phosphate -> NH3 + Pyridoxal phosphate + H2O2  (cytosol_0)
   Genes: PP_1129

Genes: PP_1436, PP_1009, PP_4964, PP_1129, PP_0402, PP_2117, PP_5357, PP_0121, PP_0662, PP_1471, PP_1768